# Cardiolipin Biosynthesis CL(18:1(11Z)/18:1(9Z)/20:4(5Z,8Z,11Z,14Z)/18:0) (SMP0070530, PW071546)

Organism: Mus musculus
Category: Metabolic

## Summary
Cardiolipin (CL) is an important component of the inner mitochondrial membrane where it constitutes about 20% of the total lipid composition. It is essential for the optimal function of numerous enzymes that are involved in mitochondrial energy metabolism (Wikipedia). Cardiolipin biosynthesis occurs mainly in the mitochondria, but there also exists an alternative synthesis route for CDP-diacylglycerol that takes place in the endoplasmic reticulum. This second route may supplement this pathway. All membrane-localized enzymes are coloured dark green in the image. First, dihydroxyacetone phosphate (or glycerone phosphate) from glycolysis is used by the cytosolic enzyme glycerol-3-phosphate dehydrogenase [NAD(+)] to synthesize sn-glycerol 3-phosphate. Second, the mitochondrial outer membrane enzyme glycerol-3-phosphate acyltransferase esterifies an acyl-group to the sn-1 position of sn-glycerol 3-phosphate to form 1-acyl-sn-glycerol 3-phosphate (lysophosphatidic acid or LPA). Third, the enzyme 1-acyl-sn-glycerol-3-phosphate acyltransferase converts LPA into phosphatidic acid (PA or 1,2-diacyl-sn-glycerol 3-phosphate) by esterifying an acyl-group to the sn-2 position of the glycerol backbone. PA is then transferred to the inner mitochondrial membrane to continue cardiolipin synthesis. Fourth, magnesium-dependent phosphatidate cytidylyltransferase catalyzes the conversion of PA into CDP-diacylglycerol. Fifth, CDP-diacylglycerol--glycerol-3-phosphate 3-phosphatidyltransferase synthesizes phosphatidylglycerophosphate (PGP). Sixth, phosphatidylglycerophosphatase and protein-tyrosine phosphatase dephosphorylates PGP to form phosphatidylglycerol (PG). Last, cardiolipin synthase catalyzes the synthesis of cardiolipin by transferring a phosphatidyl group from a second CDP-diacylglycerol to PG. It requires a divalent metal cation cofactor.

## Proteins
Glycerol-3-phosphate acyltransferase 1, mitochondrial (Gpam, Q61586); Phosphatidylglycerophosphatase and protein-tyrosine phosphatase 1 (Ptpmt1, Q66GT5); CDP-diacylglycerol--glycerol-3-phosphate 3-phosphatidyltransferase, mitochondrial (Pgs1, Q8BHF7); Phosphatidate cytidylyltransferase 2 (Cds2, Q99L43); 1-acyl-sn-glycerol-3-phosphate acyltransferase epsilon (Agpat5, Q9D1E8); Cardiolipin synthase (CMP-forming) (Crls1, Q80ZM8); Glycerol-3-phosphate dehydrogenase [NAD(+)], cytoplasmic (Gpd1, P13707)

## Metabolites
CDP-DG(18:1(11Z)/18:1(9Z)); CDP-DG(20:4(5Z,8Z,11Z,14Z)/18:0); CL(18:1(11Z)/18:1(9Z)/20:4(5Z,8Z,11Z,14Z)/18:0); Coenzyme A; Cytidine monophosphate; Cytidine triphosphate; Dihydroxyacetone phosphate; Glycerol 3-phosphate; Hydrogen Ion; LPA(18:1(11Z)/0:0); NAD; NADH; Oleoyl-CoA; PA(18:1(11Z)/18:1(9Z)); PG(18:1(11Z)/18:1(9Z)); PGP(18:1(11Z)/18:1(9Z)); Phosphate; Pyrophosphate; Water; cis-Vaccenoyl-CoA

## Steps
1. NADH + Dihydroxyacetone phosphate + Hydrogen Ion => NAD + Glycerol 3-phosphate; catalysed by Glycerol-3-phosphate dehydrogenase [NAD(+)], cytoplasmic (Gpd1)
2. Glycerol 3-phosphate + cis-Vaccenoyl-CoA => Coenzyme A + LPA(18:1(11Z)/0:0); catalysed by Glycerol-3-phosphate acyltransferase 1, mitochondrial (Gpam)
3. Oleoyl-CoA + LPA(18:1(11Z)/0:0) => Coenzyme A + PA(18:1(11Z)/18:1(9Z)); catalysed by 1-acyl-sn-glycerol-3-phosphate acyltransferase epsilon (Agpat5)
4. Transport: PA(18:1(11Z)/18:1(9Z)) [Mitochondrial Outer Membrane] => PA(18:1(11Z)/18:1(9Z)) [Mitochondrial Inner Membrane]
5. Cytidine triphosphate + PA(18:1(11Z)/18:1(9Z)) => CDP-DG(18:1(11Z)/18:1(9Z)) + Pyrophosphate; catalysed by Phosphatidate cytidylyltransferase 2 (Cds2); EC 2.7.7.41
6. CDP-DG(18:1(11Z)/18:1(9Z)) + Glycerol 3-phosphate => Cytidine monophosphate + PGP(18:1(11Z)/18:1(9Z)); catalysed by CDP-diacylglycerol--glycerol-3-phosphate 3-phosphatidyltransferase, mitochondrial (Pgs1); EC 2.7.8.5
7. PGP(18:1(11Z)/18:1(9Z)) + Water => PG(18:1(11Z)/18:1(9Z)) + Phosphate; catalysed by Phosphatidylglycerophosphatase and protein-tyrosine phosphatase 1 (Ptpmt1)
8. CDP-DG(20:4(5Z,8Z,11Z,14Z)/18:0) + PG(18:1(11Z)/18:1(9Z)) => Cytidine monophosphate + CL(18:1(11Z)/18:1(9Z)/20:4(5Z,8Z,11Z,14Z)/18:0); catalysed by Cardiolipin synthase (CMP-forming) (Crls1)

## Linked pathways
Glycolysis via Dihydroxyacetone phosphate